AGORA2 Enterococcus mundtii CRL35: Lysine metabolism
Organism: Enterococcus mundtii CRL35
5 reactions and 4 genes.

1. Acetyl-L,L-diaminopimelate aminotransferase, EC 2.6.1.-
   2-Oxoglutarate + N6-Acetyl-LL-2,6-diaminoheptanedioate <-> N Acetyl L 2 amino 6 oxopimelate + L-glutamate  (cytosol)
   Genes: AK89_RS10935

2. N-acetyl-L,L-diaminopimelate deacetylase irreversible
   H2O + N6-Acetyl-LL-2,6-diaminoheptanedioate -> LL-2,6-Diaminoheptanedioate + Acetate  (cytosol)
   Genes: AK89_RS10940

3. diaminopimelate epimerase, EC 5.1.1.7
   LL-2,6-Diaminoheptanedioate <-> meso-2,6-Diaminoheptanedioate  (cytosol)
   Genes: AK89_RS10970

4. diaminopimelate decarboxylase, EC 4.1.1.20
   meso-2,6-Diaminoheptanedioate + H+ -> CO2 + L-lysine  (cytosol)
   Genes: AK89_RS10975

5. L-2-Amino-6-oxopimelate conversion to 2,3,4,5-Tetrahydrodipicolinate (spontaneous)
   L-2-Amino-6-oxopimelate -> H2O + H+ + 2,3,4,5-Tetrahydrodipicolinate  (cytosol)

Genes: AK89_RS10935, AK89_RS10940, AK89_RS10975, AK89_RS10970